Reactions with no subsystem in Loigolactobacillus bifermentans DSM 20003 (part 2 of 2)
Subsystem of Lactobacillus bifermentans DSM 20003 (Tjmoutinho/Lactobacillus), a genome-scale metabolic model of Loigolactobacillus bifermentans DSM 20003. It holds 274 reactions and 223 genes.

136. rxn03463, EC 2.4.99.8
   CMP-N-acetylneuraminate + GT1a <=> CMP + H+ + GQ1  (cytosol)
   Genes: 1423726_._3_._peg_._1058 or 1423726_._3_._peg_._2607

137. ATP:nucleoside-phosphate phosphotransferase, EC 2.7.4.4
   ATP + Nucleoside phosphate <=> ADP + NDP  (cytosol)
   Genes: 1423726_._3_._peg_._2600

138. myristoyl-lipoteichoic acid synthesis (n=24), unlinked, D-alanine substituted
   24 ATP + 24 D-Alanine + Myristoyllipoteichoic acid (n=24), linked, unsubstituted => 24 PPi + 24 AMP + 50 H+ + Myristoyllipoteichoic acid (n=24), linked, D-alanine substituted  (cytosol)
   Genes: 1423726_._3_._peg_._2568

139. Methyltransferase, EC 2.1.1.-
   S-Adenosyl-L-methionine + Tetrahydropteroyltri-L-glutamate => S-Adenosyl-homocysteine + H+ + 5-Methyltetrahydropteroyltri-L-glutamate  (cytosol)
   Genes: 1423726_._3_._peg_._281 or 1423726_._3_._peg_._527

140. diacylglycerol kinase (n-C14:1), EC 2.7.1.107
   ATP + 1,2-Diacyl-sn-glycerol ditetradec-7-enoyl <=> ADP + 1,2-ditetradec-7-enoyl-sn-glycerol 3-phosphate  (cytosol)
   Genes: 1423726_._3_._peg_._810

141. CDP-diacylglycerol synthetase (n-C14:1), EC 2.7.7.41
   CTP + 1,2-ditetradec-7-enoyl-sn-glycerol 3-phosphate <=> PPi + H+ + CDP-1,2-ditetradec-7-enoylglycerol  (cytosol)
   Genes: 1423726_._3_._peg_._758

142. O3-acetyl-L-serine:thiosulfate 2-amino-2-carboxyethyltransferase (reducing, L-cysteine-forming), EC 2.5.1.47, 2.5.1.49
   H2S2O3 + O-Acetyl-L-serine + trdrd => Acetate + H+ + Sulfite + L-Cysteine + trdox  (cytosol)
   Genes: 1423726_._3_._peg_._408

143. NADH dehydrogenase (menaquinone-8 & 0 protons), EC 1.6.5.3
   NADH + H+ + Menaquinone 8 => NAD + Menaquinol 8  (cytosol)
   Genes: 1423726_._3_._peg_._1704 or 1423726_._3_._peg_._1788

144. quinone reductase, EC 1.6.5.2, 1.6.5.3
   NADH + H+ + 2-Demethylmenaquinone 8 => NAD + 2-Demethylmenaquinol 8  (cytosol)
   Genes: 1423726_._3_._peg_._1704 or 1423726_._3_._peg_._1788

145. rxn03185, EC 2.4.99.8
   CMP-N-acetylneuraminate + GD1a <=> CMP + H+ + GT1b  (cytosol)
   Genes: 1423726_._3_._peg_._1058 or 1423726_._3_._peg_._2607

146. rxn02687, EC 1.1.1.379, 1.2.1.-
   NAD + (R)-Mandelate <=> NADH + H+ + Benzoylformate  (cytosol)
   Genes: 1423726_._3_._peg_._2894

147. 4-methyl-pentanoyl-ACP:malonyl-[acyl-carrier-protein] C-acyltransferase (decarboxylating), EC 2.3.1.0
   Malonyl-acyl-carrierprotein- + 4-methyl-pentanoyl-ACP => CO2 + ACP + 6-methyl-3-oxo-heptanoyl-ACP  (cytosol)
   Genes: (1423726_._3_._peg_._1697 or 1423726_._3_._peg_._2290) and 1423726_._3_._peg_._2295

148. ATP:sedoheptulose 1-phosphotransferase, EC 2.7.1.3
   ATP + Volemulose <=> ADP + Sedoheptulose 1-phosphate  (cytosol)
   Genes: 1423726_._3_._peg_._937

149. reduced-riboflavin:NAD+ oxidoreductase, EC 1.5.1.30, 1.5.1.41
   NADH + 2 H+ + Riboflavin <=> NAD + Reduced riboflavin  (cytosol)
   Genes: 1423726_._3_._peg_._2610

150. NAD kinase (dTTP), EC 2.7.1.23
   NAD + TTP <=> NADP + H+ + dTDP  (cytosol)
   Genes: 1423726_._3_._peg_._1945

151. methionyl aminopeptidase
   H2O + gly-pro-L => Glycine + L-Proline  (cytosol)
   Genes: (1423726_._3_._peg_._1394 or 1423726_._3_._peg_._1582) or (1423726_._3_._peg_._1163 or 1423726_._3_._peg_._2343 or 1423726_._3_._peg_._2614)

152. FACOAL150(anteiso), EC 6.2.1.3
   ATP + CoA + fa4 => PPi + AMP + fa4coa  (cytosol)
   Genes: 1423726_._3_._peg_._1328

153. lactate oxidation, EC 1.1.2.3
   L-Lactate + Ubiquinone-8 => Pyruvate + Ubiquinol-8  (cytosol)
   Genes: 1423726_._3_._peg_._132 or 1423726_._3_._peg_._990

154. pyruvate ferredoxin oxidoreductase, EC 1.2.7.1
   CO2 + Acetyl-CoA + H+ + Reducedferredoxin <=> CoA + Pyruvate + Oxidizedferredoxin  (cytosol)
   Genes: 1423726_._3_._peg_._1084 or 1423726_._3_._peg_._1198 or 1423726_._3_._peg_._1980 or 1423726_._3_._peg_._2321

155. 2-Acetolactate pyruvate-lyase (carboxylating), EC 2.2.1.6
   TPP + ALCTT <=> Pyruvate + 2-Hydroxyethyl-ThPP  (cytosol)
   Genes: (1423726_._3_._peg_._2378 and 1423726_._3_._peg_._2379) or 1423726_._3_._peg_._3178

156. (S)-2-Aceto-2-hydroxybutanoate pyruvate-lyase (carboxylating), EC 2.2.1.6
   2-Oxobutyrate + 2-Hydroxyethyl-ThPP <=> TPP + 2-Aceto-2-hydroxybutanoate  (cytosol)
   Genes: 1423726_._3_._peg_._2378 and 1423726_._3_._peg_._2379

157. 6-methyl-heptanoyl-ACP:malonyl-[acyl-carrier-protein] C-acyltransferase (decarboxylating), EC 2.3.1.0
   Malonyl-acyl-carrierprotein- + 6-methyl-heptanoyl-ACP => CO2 + ACP + 8-methyl-3-oxo-nonanoyl-ACP  (cytosol)
   Genes: (1423726_._3_._peg_._1697 or 1423726_._3_._peg_._2290) and 1423726_._3_._peg_._2295

158. isopentadecanoyl-Diacylglycerol kinase, EC 2.7.1.107
   ATP + 1,2-Diisopentadecanoyl-sn-glycerol <=> ADP + 1,2-diisopentadecanoyl-sn-glycerol 3-phosphate  (cytosol)
   Genes: 1423726_._3_._peg_._810

159. isopentadecanoyl-phosphatidate cytidylyltransferase, EC 2.7.7.41
   CTP + 1,2-diisopentadecanoyl-sn-glycerol 3-phosphate <=> PPi + H+ + CDP-1,2-diisopentadecanoylglycerol  (cytosol)
   Genes: 1423726_._3_._peg_._758

160. Biuret amidohydrolase, EC 3.5.1.84
   H2O + H+ + Biuret <=> CO2 + NH3 + Urea  (cytosol)
   Genes: 1423726_._3_._peg_._166 or 1423726_._3_._peg_._257

161. D-ribose aldose-ketose-isomerase, EC 5.3.1.20
   D-Ribose <=> D-Ribulose  (cytosol)
   Genes: 1423726_._3_._peg_._439

162. diacylglycerol kinase (n-C18:1), EC 2.7.1.107
   ATP + 1,2-Diacyl-sn-glycerol dioctadec-11-enoyl <=> ADP + 1,2-dioctadec-11-enoyl-sn-glycerol 3-phosphate  (cytosol)
   Genes: 1423726_._3_._peg_._810

163. CDP-diacylglycerol synthetase (n-C18:1), EC 2.7.7.41
   CTP + 1,2-dioctadec-11-enoyl-sn-glycerol 3-phosphate <=> PPi + H+ + CDP-1,2-dioctadec-11-enoylglycerol  (cytosol)
   Genes: 1423726_._3_._peg_._758

164. diacylglycerol kinase (n-C16:0), EC 2.7.1.107
   ATP + 1,2-Diacyl-sn-glycerol dihexadecanoyl <=> ADP + 1,2-dihexadecanoyl-sn-glycerol 3-phosphate  (cytosol)
   Genes: 1423726_._3_._peg_._810

165. CDP-diacylglycerol synthetase (n-C16:0), EC 2.7.7.41
   CTP + 1,2-dihexadecanoyl-sn-glycerol 3-phosphate <=> PPi + H+ + CDP-1,2-dihexadecanoylglycerol  (cytosol)
   Genes: 1423726_._3_._peg_._758

166. isopentadecanoyl-lipoteichoic acid synthesis (n=24), unlinked, D-alanine substituted
   24 ATP + 24 D-Alanine + Isopentadecanoyllipoteichoic acid (n=24), linked, unsubstituted => 24 PPi + 24 AMP + 48 H+ + Isopentadecanoyllipoteichoic acid (n=24), linked, D-alanine substituted  (cytosol)
   Genes: 1423726_._3_._peg_._2568

167. Undecaprenyl-diphospho-N-acetylmuramoyl-(N-acetylglucosamine)-, EC 6.3.1.2
   ATP + NH3 + Undecaprenyl-diphospho-N-acetylmuramoyl-(N-acetylglucosamine)-L-alanyl-D-glutamyl-L-lysyl-D-alanyl-D-alanine => ADP + Phosphate + H+ + Undecaprenyl-diphospho-N-acetylmuramoyl-(N-acetylglucosamine)-L-alanyl-D-glutaminyl-L-lysyl-D-alanyl-D-alanine  (cytosol)
   Genes: 1423726_._3_._peg_._2718

168. guanylate kinase (GMP:dATP)
   H+ + dATP + GMP <=> GDP + dADP  (cytosol)
   Genes: 1423726_._3_._peg_._2600

169. rxn03282, EC 1.1.1.1
   NAD + 5beta-Cholestane-3alpha,7alpha,26-triol <=> NADH + H+ + 3alpha,7alpha-Dihydroxy-5beta-cholestan-26-al  (cytosol)
   Genes: 1423726_._3_._peg_._1083 or 1423726_._3_._peg_._1132 or 1423726_._3_._peg_._1268 or 1423726_._3_._peg_._1977 or 1423726_._3_._peg_._2271 or 1423726_._3_._peg_._2561 or 1423726_._3_._peg_._3009 or 1423726_._3_._peg_._3155

170. RNA transcription
   => RNA transcription  (cytosol)
   Genes: 1423726_._3_._peg_._1024 and 1423726_._3_._peg_._1309 and 1423726_._3_._peg_._1341 and 1423726_._3_._peg_._1342 and 1423726_._3_._peg_._1673 and 1423726_._3_._peg_._763 and 1423726_._3_._peg_._816 and 1423726_._3_._peg_._952 and 1423726_._3_._peg_._953

171. 3-Phospho-D-erythronate hydro-lyase, EC 4.2.1.11
   3-Phospho-D-erythronate <=> H2O + Phosphoenol-4-deoxy-3-tetrulosonate  (cytosol)
   Genes: 1423726_._3_._peg_._136

172. N-Methylhexanamide amidohydrolase, EC 3.5.1.39
   H2O + N-Methylhexanamide <=> Methanamine + Hexanoate  (cytosol)
   Genes: 1423726_._3_._peg_._1526

173. alpha-D-Hexose 1-phosphate 1,6-phosphomutase, EC 5.4.2.2
   alpha-D-Hexose 1-phosphate <=> alpha-D-Hexose 6-phosphate  (cytosol)
   Genes: 1423726_._3_._peg_._181 or 1423726_._3_._peg_._2005

174. Acetyl-CoA:maltose O-acetyltransferase, EC 2.3.1.79
   Acetyl-CoA + Maltose => CoA + Acetyl-maltose  (cytosol)
   Genes: 1423726_._3_._peg_._1507

175. isotetradecanoyl-lipoteichoic acid synthesis (n=24), unlinked, D-alanine substituted
   24 ATP + 24 D-Alanine + Isotetradecanoyllipoteichoic acid (n=24), linked, unsubstituted => 24 PPi + 24 AMP + 48 H+ + Isotetradecanoyllipoteichoic acid (n=24), linked, D-alanine substituted  (cytosol)
   Genes: 1423726_._3_._peg_._2568

176. aminopeptidase, EC 3.4.13.18
   H2O + Ala-Leu => L-Alanine + L-Leucine  (cytosol)
   Genes: (1423726_._3_._peg_._1394 or 1423726_._3_._peg_._1582) or (1423726_._3_._peg_._1163 or 1423726_._3_._peg_._2343 or 1423726_._3_._peg_._2614)

177. Secondary_alcohol:NAD+ oxidoreductase, EC 1.1.1.1
   NAD + Secondary alcohol <=> NADH + H+ + Ketone  (cytosol)
   Genes: 1423726_._3_._peg_._1083 or 1423726_._3_._peg_._1132 or 1423726_._3_._peg_._1268 or 1423726_._3_._peg_._1977 or 1423726_._3_._peg_._2271 or 1423726_._3_._peg_._2561 or 1423726_._3_._peg_._3009 or 1423726_._3_._peg_._3155

178. myristoyl-lipoteichoic acid synthesis (n=24), linked, glucose substituted, EC 2.4.1.52
   24 UDP-glucose + Myristoyllipoteichoic acid (n=24), linked, unsubstituted <=> 24 UDP + Myristoyllipoteichoic acid (n=24), linked, glucose substituted  (cytosol)
   Genes: 1423726_._3_._peg_._3159

179. FACOAL170(anteiso), EC 6.2.1.3
   ATP + CoA + fa12 => PPi + AMP + fa12coa  (cytosol)
   Genes: 1423726_._3_._peg_._1328

180. Protein biosynthesis
   => Protein biosynthesis  (cytosol)
   Genes: (1423726_._3_._peg_._1661 or 1423726_._3_._peg_._2529) and 1423726_._3_._peg_._1011 and 1423726_._3_._peg_._1015 and 1423726_._3_._peg_._1141 and 1423726_._3_._peg_._1245 and 1423726_._3_._peg_._1310 and 1423726_._3_._peg_._1319 and 1423726_._3_._peg_._1321 and 1423726_._3_._peg_._1333 and 1423726_._3_._peg_._1647 and 1423726_._3_._peg_._1648 and 1423726_._3_._peg_._1649 and 1423726_._3_._peg_._1650 and 1423726_._3_._peg_._1651 and 1423726_._3_._peg_._1652 and 1423726_._3_._peg_._1653 and 1423726_._3_._peg_._1654 and 1423726_._3_._peg_._1655 and 1423726_._3_._peg_._1656 and 1423726_._3_._peg_._1657 and 1423726_._3_._peg_._1658 and 1423726_._3_._peg_._1659 and 1423726_._3_._peg_._1660 and 1423726_._3_._peg_._1662 and 1423726_._3_._peg_._1663 and 1423726_._3_._peg_._1664 and 1423726_._3_._peg_._1665 and 1423726_._3_._peg_._1666 and 1423726_._3_._peg_._1667 and 1423726_._3_._peg_._1671 and 1423726_._3_._peg_._1672 and 1423726_._3_._peg_._1674 and 1423726_._3_._peg_._1683 and 1423726_._3_._peg_._1684 and 1423726_._3_._peg_._1798 and 1423726_._3_._peg_._1799 and 1423726_._3_._peg_._1862 and 1423726_._3_._peg_._1872 and 1423726_._3_._peg_._1873 and 1423726_._3_._peg_._1875 and 1423726_._3_._peg_._1891 and 1423726_._3_._peg_._2111 and 1423726_._3_._peg_._2209 and 1423726_._3_._peg_._2232 and 1423726_._3_._peg_._2340 and 1423726_._3_._peg_._2341 and 1423726_._3_._peg_._2401 and 1423726_._3_._peg_._2407 and 1423726_._3_._peg_._2413 and 1423726_._3_._peg_._2589 and 1423726_._3_._peg_._2596 and 1423726_._3_._peg_._2615 and 1423726_._3_._peg_._2617 and 1423726_._3_._peg_._2728 and 1423726_._3_._peg_._2742 and 1423726_._3_._peg_._2743 and 1423726_._3_._peg_._461 and 1423726_._3_._peg_._466 and 1423726_._3_._peg_._498 and 1423726_._3_._peg_._667 and 1423726_._3_._peg_._668 and 1423726_._3_._peg_._669 and 1423726_._3_._peg_._684 and 1423726_._3_._peg_._685 and 1423726_._3_._peg_._698 and 1423726_._3_._peg_._699 and 1423726_._3_._peg_._753 and 1423726_._3_._peg_._800 and 1423726_._3_._peg_._801 and 1423726_._3_._peg_._806 and 1423726_._3_._peg_._813 and 1423726_._3_._peg_._814 and 1423726_._3_._peg_._913 and 1423726_._3_._peg_._977

181. D-Mannitol-1-phosphate:NAD+ 5-oxidoreductase, EC 1.1.1.17
   NAD + D-mannitol-1-phosphate <=> NADH + H+ + D-fructose-6-phosphate  (cytosol)
   Genes: (1423726_._3_._peg_._1277 or 1423726_._3_._peg_._2167) or (1423726_._3_._peg_._1277 or 1423726_._3_._peg_._2167)

182. ITP:D-fructose-6-phosphate 1-phosphotransferase, EC 2.7.1.11
   ITP + D-fructose-6-phosphate <=> H+ + IDP + D-fructose-1,6-bisphosphate  (cytosol)
   Genes: 1423726_._3_._peg_._2874 or 1423726_._3_._peg_._3200

183. UTP:D-fructose-6-phosphate 1-phosphotransferase, EC 2.7.1.11
   UTP + D-fructose-6-phosphate <=> UDP + H+ + D-fructose-1,6-bisphosphate  (cytosol)
   Genes: 1423726_._3_._peg_._2874 or 1423726_._3_._peg_._3200

184. ADP:D-fructose-6-phosphate 1-phosphotransferase, EC 2.7.1.146
   ADP + D-fructose-6-phosphate <=> AMP + 2 H+ + D-fructose-1,6-bisphosphate  (cytosol)
   Genes: 1423726_._3_._peg_._299 or 1423726_._3_._peg_._3122

185. CTP:D-fructose-6-phosphate 1-phosphotransferase, EC 2.7.1.11
   CTP + D-fructose-6-phosphate <=> H+ + CDP + D-fructose-1,6-bisphosphate  (cytosol)
   Genes: 1423726_._3_._peg_._2874 or 1423726_._3_._peg_._3200

186. D-mannose-6-phosphate aldose-ketose-isomerase, EC 5.3.1.8
   D-mannose-6-phosphate <=> D-fructose-6-phosphate  (cytosol)
   Genes: 1423726_._3_._peg_._2120

187. D-glucose-6-phosphate aldose-ketose-isomerase, EC 5.3.1.9
   D-glucose-6-phosphate <=> D-fructose-6-phosphate  (cytosol)
   Genes: 1423726_._3_._peg_._2878

188. 12-methyl-tridecanoyl-ACP:malonyl-[acyl-carrier-protein] C-acyltransferase (decarboxylating), EC 2.3.1.0
   Malonyl-acyl-carrierprotein- + 12-methyl-tridecanoyl-ACP => CO2 + ACP + 14-methyl-3-oxo-pentadecanoyl-ACP  (cytosol)
   Genes: (1423726_._3_._peg_._1697 or 1423726_._3_._peg_._2290) and 1423726_._3_._peg_._2295

189. isohexadecanoyl-Diacylglycerol kinase, EC 2.7.1.107
   ATP + 1,2-Diisohexadecanoyl-sn-glycerol <=> ADP + 1,2-diisohexadecanoyl-sn-glycerol 3-phosphate  (cytosol)
   Genes: 1423726_._3_._peg_._810

190. isohexadecanoyl-phosphatidate cytidylyltransferase, EC 2.7.7.41
   CTP + 1,2-diisohexadecanoyl-sn-glycerol 3-phosphate <=> PPi + H+ + CDP-1,2-diisohexadecanoylglycerol  (cytosol)
   Genes: 1423726_._3_._peg_._758

191. palmitoyl-lipoteichoic acid synthesis (n=24), unlinked, D-alanine substituted
   24 ATP + 24 D-Alanine + Palmitoyllipoteichoic acid (n=24), linked, unsubstituted => 24 PPi + 24 AMP + 48 H+ + Palmitoyllipoteichoic acid (n=24), linked, D-alanine substituted  (cytosol)
   Genes: 1423726_._3_._peg_._2568

192. isohexadecanoyl-lipoteichoic acid synthesis (n=24), unlinked, D-alanine substituted
   24 ATP + 24 D-Alanine + Isohexadecanoyllipoteichoic acid (n=24), linked, unsubstituted => 24 PPi + 24 AMP + 48 H+ + Isohexadecanoyllipoteichoic acid (n=24), linked, D-alanine substituted  (cytosol)
   Genes: 1423726_._3_._peg_._2568

193. fatty-acid--CoA ligase (hexadecenoate), peroxisomal
   ATP + CoA + hexadecenoate => PPi + AMP + Hexadecenoyl-CoA  (cytosol)
   Genes: 1423726_._3_._peg_._1328

194. anteisopentadecanoyl-lipoteichoic acid synthesis (n=24), linked, glucose substituted, EC 2.4.1.52
   24 UDP-glucose + Anteisopentadecanoyllipoteichoic acid (n=24), linked, unsubstituted <=> 24 UDP + Anteisopentadecanoyllipoteichoic acid (n=24), linked, glucose substituted  (cytosol)
   Genes: 1423726_._3_._peg_._3159

195. UDPglucosamine 4-epimerase, EC 5.1.3.16
   UDP-glucosamine <=> UDP-galactosamine  (cytosol)
   Genes: 1423726_._3_._peg_._2045 or 1423726_._3_._peg_._384

196. Arbutin 6-phosphate glucohydrolase, EC 3.2.1.86
   H2O + Arbutin-6P <=> D-glucose-6-phosphate + Quinol  (cytosol)
   Genes: 1423726_._3_._peg_._351

197. trehalose 6-phosphate:phosphate b-D-glucosyltransferase, EC 2.4.1.216
   Phosphate + Trehalose 6-phosphate <=> D-glucose-6-phosphate + beta-D-Glucose 1-phosphate  (cytosol)
   Genes: 1423726_._3_._peg_._2006

198. 6-phospho-beta-glucosidase
   H2O + Salicin-6P => D-glucose-6-phosphate + Saligenin  (cytosol)
   Genes: 1423726_._3_._peg_._351

199. ATP:erythritol 4-phosphotransferase, EC 2.7.1.27
   ATP + Phycite <=> ADP + D-Erythritol 4-phosphate  (cytosol)
   Genes: 1423726_._3_._peg_._1499

200. 3-Oxooctodecanoyl-ACP:malonyl-[acyl-carrier-protein] C-acyltransferase (decarboxylating), EC 2.3.1.0
   hexadecanoyl-acp + Malonyl-acyl-carrierprotein- => CO2 + ACP + 3-Oxooctodecanoyl-ACP  (cytosol)
   Genes: (1423726_._3_._peg_._1697 or 1423726_._3_._peg_._2290) and 1423726_._3_._peg_._2295

201. rxn04132
   H2O + 5-Hydroxyisourate => CO2 + H+ + (R)-Allantoin  (cytosol)

202. L-Lactate dehydrogenase (menaquinone), EC 1.1.2.3
   L-Lactate + Menaquinone 8 => Pyruvate + Menaquinol 8  (cytosol)
   Genes: 1423726_._3_._peg_._132 or 1423726_._3_._peg_._990

203. ATP:viomycin O-phosphotransferase, EC 2.7.1.103
   ATP + Viomycin <=> ADP + H+ + O-Phosphoviomycin  (cytosol)
   Genes: 1423726_._3_._peg_._810

204. anteisopentadecanoyl-Diacylglycerol kinase, EC 2.7.1.107
   ATP + 1,2-Dianteisopentadecanoyl-sn-glycerol <=> ADP + 1,2-dianteisopentadecanoyl-sn-glycerol 3-phosphate  (cytosol)
   Genes: 1423726_._3_._peg_._810

205. anteisopentadecanoyl-phosphatidate cytidylyltransferase, EC 2.7.7.41
   CTP + 1,2-dianteisopentadecanoyl-sn-glycerol 3-phosphate <=> PPi + H+ + CDP-1,2-dianteisopentadecanoylglycerol  (cytosol)
   Genes: 1423726_._3_._peg_._758

206. anteisopentadecanoyl-lipoteichoic acid synthesis (n=24), unlinked, D-alanine substituted
   24 ATP + 24 D-Alanine + Anteisopentadecanoyllipoteichoic acid (n=24), linked, unsubstituted => 24 PPi + 24 AMP + 47 H+ + Anteisopentadecanoyllipoteichoic acid (n=24), linked, D-alanine substituted  (cytosol)
   Genes: 1423726_._3_._peg_._2568

207. ATP:protein-L-histidine N(pi)-phosphotransferase, EC 2.7.13.1
   ATP + Protein histidine <=> ADP + H+ + Protein N-pros-phosphohistidine  (cytosol)
   Genes: 1423726_._3_._peg_._1383 or 1423726_._3_._peg_._1407 or 1423726_._3_._peg_._1765

208. FACOAL140(ISO), EC 6.2.1.3
   ATP + CoA + fa1 => PPi + AMP + fa1coa  (cytosol)
   Genes: 1423726_._3_._peg_._1328

209. isotetradecanoyl-lipoteichoic acid synthesis (n=24), linked, glucose substituted, EC 2.4.1.52
   24 UDP-glucose + Isotetradecanoyllipoteichoic acid (n=24), linked, unsubstituted <=> 24 UDP + Isotetradecanoyllipoteichoic acid (n=24), linked, glucose substituted  (cytosol)
   Genes: 1423726_._3_._peg_._3159

210. rxn06750, EC 2.4.99.8
   CMP-N-acetylneuraminate + GM2 <=> CMP + H+ + GD2  (cytosol)
   Genes: 1423726_._3_._peg_._1058 or 1423726_._3_._peg_._2607

211. PPTT, EC 2.5.1.-, 2.5.1.33
   Isopentenyldiphosphate + pendp => PPi + H+ + all-trans-Hexaprenyl diphosphate  (cytosol)
   Genes: 1423726_._3_._peg_._1628 or 1423726_._3_._peg_._1629

212. trans-hexaprenyltranstransferase, EC 2.5.1.-, 2.5.1.30
   Isopentenyldiphosphate + all-trans-Hexaprenyl diphosphate => PPi + H+ + all-trans-Heptaprenyl diphosphate  (cytosol)
   Genes: 1423726_._3_._peg_._1628 and 1423726_._3_._peg_._1629

213. rxn12008, EC 2.5.1.-
   Isopentenyldiphosphate + all-trans-Heptaprenyl diphosphate => PPi + H+ + Farnesylfarnesylgeraniol  (cytosol)

214. [Protein]-L-serine epimerase, EC 5.1.1.16
   Protein serine <=> [Protein]-D-serine  (cytosol)
   Genes: 1423726_._3_._peg_._1150

215. ADP:D-ribose-5-phosphate adenylyltransferase, EC 2.7.7.35
   ADP + ribose-5-phosphate <=> Phosphate + ADPribose  (cytosol)
   Genes: 1423726_._3_._peg_._1096

216. FACOAL170(ISO), EC 6.2.1.3
   ATP + CoA + fa11 => PPi + AMP + fa11coa  (cytosol)
   Genes: 1423726_._3_._peg_._1328

217. CMP-N-acetylneuraminate:alpha-N-acetylneuraminyl-2,3-beta-D-galactoside alpha-2,8-N-acetylneuraminyltransferase, EC 2.4.99.8
   CMP-N-acetylneuraminate + alpha-N-Acetylneuraminyl-2,3-beta-D-galactosyl-R <=> CMP + H+ + alpha-N-Acetylneuraminyl-2,8-alpha-N-acetylneuraminyl-2,3-beta-D- galactosyl-R  (cytosol)
   Genes: 1423726_._3_._peg_._1058 or 1423726_._3_._peg_._2607

218. isohexadecanoyl-lipoteichoic acid synthesis (n=24), linked, glucose substituted, EC 2.4.1.52
   24 UDP-glucose + Isohexadecanoyllipoteichoic acid (n=24), linked, unsubstituted <=> 24 UDP + Isohexadecanoyllipoteichoic acid (n=24), linked, glucose substituted  (cytosol)
   Genes: 1423726_._3_._peg_._3159

219. Lysolecithin 2,3-acylmutase, EC 5.4.1.1
   3-Lysolecithin <=> 2-Lysolecithin  (cytosol)
   Genes: 1423726_._3_._peg_._1754

220. FACOAL150(ISO), EC 6.2.1.3
   ATP + CoA + fa3 => PPi + AMP + fa3coa  (cytosol)
   Genes: 1423726_._3_._peg_._1328

221. diacylglycerol kinase (n-C12:0), EC 2.7.1.107
   ATP + 1,2-Diacyl-sn-glycerol didodecanoyl <=> ADP + 1,2-didodecanoyl-sn-glycerol 3-phosphate  (cytosol)
   Genes: 1423726_._3_._peg_._810

222. CDP-diacylglycerol synthetase (n-C12:0), EC 2.7.7.41
   CTP + 1,2-didodecanoyl-sn-glycerol 3-phosphate <=> PPi + H+ + CDP-1,2-didodecanoylglycerol  (cytosol)
   Genes: 1423726_._3_._peg_._758

223. 6-phospho-beta-D-glucosyl-(1->4)-D-glucose 6-phosphoglucohydrolase, EC 3.2.1.86
   H2O + cellobiose 6-phoshate => D-Glucose + D-glucose-6-phosphate  (cytosol)
   Genes: 1423726_._3_._peg_._351 or 1423726_._3_._peg_._351

224. D-glucose aldose-ketose-isomerase, EC 5.3.1.5
   D-Glucose <=> D-Fructose  (cytosol)
   Genes: 1423726_._3_._peg_._2878

225. Undecaprenyl-diphospho-N-acetylmuramoyl-(N-acetylglucosamine)-, EC 6.3.1.2
   ATP + NH3 + Undecaprenyl-diphospho-N-acetylmuramoyl--N-acetylglucosamine-L-ala-D-glu-meso-2-6-diaminopimeloyl-D-ala-D-ala => ADP + Phosphate + H+ + Undecaprenyl-diphospho-N-acetylmuramoyl-(N-acetylglucosamine)-L-alanyl-D-glutaminyl-meso-2,6-diaminopimeloyl-D-alanyl-D-alanine  (cytosol)
   Genes: 1423726_._3_._peg_._2718

226. adenylate kinase (Inorganic triphosphate)
   AMP + Triphosphate <=> ADP + PPi  (cytosol)
   Genes: 1423726_._3_._peg_._1669

227. rxn04133
   H2O + 5-Hydroxyisourate => CO2 + H+ + Allantoin  (cytosol)

228. Allantoin amidohydrolase, EC 3.5.2.5
   H2O + Allantoin <=> Allantoate  (cytosol)
   Genes: 1423726_._3_._peg_._910

229. Acetamide amidohydrolase, EC 3.5.1.4
   H2O + Acetamide => NH3 + Acetate  (cytosol)
   Genes: 1423726_._3_._peg_._113

230. 8-methyl-nonanoyl-ACP:malonyl-[acyl-carrier-protein] C-acyltransferase (decarboxylating), EC 2.3.1.0
   Malonyl-acyl-carrierprotein- + 8-methyl-nonanoyl-ACP => CO2 + ACP + 10-methyl-3-oxo-undecanoyl-ACP  (cytosol)
   Genes: (1423726_._3_._peg_._1697 or 1423726_._3_._peg_._2290) and 1423726_._3_._peg_._2295

231. hydrogen peroxide reductase (thioredoxin), EC 1.11.1.-
   H2O2 + trdrd => 2 H2O + trdox  (cytosol)
   Genes: Thioredoxin

232. isotetradecanoyl-Diacylglycerol kinase, EC 2.7.1.107
   ATP + 1,2-Diisotetradecanoyl-sn-glycerol <=> ADP + 1,2-diisotetradecanoyl-sn-glycerol 3-phosphate  (cytosol)
   Genes: 1423726_._3_._peg_._810

233. isotetradecanoyl-phosphatidate cytidylyltransferase, EC 2.7.7.41
   CTP + 1,2-diisotetradecanoyl-sn-glycerol 3-phosphate <=> PPi + H+ + CDP-1,2-diisotetradecanoylglycerol  (cytosol)
   Genes: 1423726_._3_._peg_._758

234. rxn06759, EC 2.4.99.8
   CMP-N-acetylneuraminate + GM1 <=> CMP + H+ + GD1b  (cytosol)
   Genes: 1423726_._3_._peg_._1058 or 1423726_._3_._peg_._2607

235. fatty-acid--CoA ligase (octadecenoate)
   ATP + CoA + octadecenoate => PPi + AMP + Octadecenoyl-CoA  (cytosol)
   Genes: 1423726_._3_._peg_._1328

236. diacylglycerol kinase (n-C14:0), EC 2.7.1.107
   ATP + 1,2-Diacyl-sn-glycerol ditetradecanoyl <=> ADP + 1,2-ditetradecanoyl-sn-glycerol 3-phosphate  (cytosol)
   Genes: 1423726_._3_._peg_._810

237. CDP-diacylglycerol synthetase (n-C14:0), EC 2.7.7.41
   CTP + 1,2-ditetradecanoyl-sn-glycerol 3-phosphate <=> PPi + H+ + CDP-1,2-ditetradecanoylglycerol  (cytosol)
   Genes: 1423726_._3_._peg_._758

238. 2-dehydropantoate formaldehyde-lyase (3-methyl-2-oxobutanoate-forming), EC 2.1.2.11, 4.1.2.12
   2-Dehydropantoate <=> Formaldehyde + 3-Methyl-2-oxobutanoate  (cytosol)
   Genes: 1423726_._3_._peg_._1919 or 1423726_._3_._peg_._724

239. formaldehyde:NAD+ oxidoreductase (mycothiol-formylating), EC 1.2.1.-, 1.2.1.66
   NAD + Formaldehyde + Mycothiol <=> NADH + H+ + S-Formylmycothiol  (cytosol)
   Genes: 1423726_._3_._peg_._2894

240. 10-methyl-undecanoyl-ACP:malonyl-[acyl-carrier-protein] C-acyltransferase (decarboxylating), EC 2.3.1.0
   Malonyl-acyl-carrierprotein- + 10-methyl-undecanoyl-ACP => CO2 + ACP + 12-methyl-3-oxo-tridecanoyl-ACP  (cytosol)
   Genes: (1423726_._3_._peg_._1697 or 1423726_._3_._peg_._2290) and 1423726_._3_._peg_._2295

241. diacylglycerol kinase (n-C16:1), EC 2.7.1.107
   ATP + 1,2-Diacyl-sn-glycerol dihexadec-9-enoyl <=> ADP + 1,2-dihexadec-9-enoyl-sn-glycerol 3-phosphate  (cytosol)
   Genes: 1423726_._3_._peg_._810

242. CDP-diacylglycerol synthetase (n-C16:1), EC 2.7.7.41
   CTP + 1,2-dihexadec-9-enoyl-sn-glycerol 3-phosphate <=> PPi + H+ + CDP-1,2-dihexadec-9-enoylglycerol  (cytosol)
   Genes: 1423726_._3_._peg_._758

243. 2-octaprenyl-6-methoxyphenol hydroxylase
   O2 + 2-Octaprenyl-6-methoxyphenol => H2O + 2-Octaprenyl-6-methoxy-1,4-benzoquinone  (cytosol)

244. Lysophospholipase L2 (2-acylglycerophosphoglycerol, n-C18:0), EC 3.1.1.5
   H+ + ocdca + Glycerophosphoglycerol => H2O + 2-Acyl-sn-glycero-3-phosphoglycerol octadecanoyl  (cytosol)

245. Phospholipase A1 (phosphatidylglycerol, n-C18:0) (periplasm), EC 3.1.1.32
   H+ + ocdca + 2-Acyl-sn-glycero-3-phosphoglycerol octadecanoyl => H2O + Phosphatidylglycerol dioctadecanoyl  (cytosol)

246. stearoyl-cardiolipin synthase
   2 Phosphatidylglycerol dioctadecanoyl => Glycerol + Stearoylcardiolipin (B. subtilis)  (cytosol)

247. anteisoheptadecanoyl-UDP-glucosyltransferase (monoglucosyl)
   UDP-glucose + 1,2-Dianteisoheptadecanoyl-sn-glycerol => UDP + Monoglucosyl-1,2 dianteisoheptadecanoylglycerol  (cytosol)

248. anteisoheptadecanoyl-UDP-glucosyltransferase (diglucosyl)
   UDP-glucose + Monoglucosyl-1,2 dianteisoheptadecanoylglycerol => UDP + Diglucosyl-1,2 dianteisoheptadecanoylglycerol  (cytosol)

249. anteisoheptadecanoyl-lipoteichoic acid synthesis (n=24), linked, unsubstituted, EC 2.7.8.12
   24 CDPglycerol + Diglucosyl-1,2 dianteisoheptadecanoylglycerol => 24 CMP + 24 H+ + Anteisoheptadecanoyllipoteichoic acid (n=24), linked, unsubstituted  (cytosol)

250. anteisoheptadecanoyl-lipoteichoic acid synthesis (n=24), linked, glucose substituted, EC 2.4.1.52
   24 UDP-glucose + Anteisoheptadecanoyllipoteichoic acid (n=24), linked, unsubstituted <=> 24 UDP + Anteisoheptadecanoyllipoteichoic acid (n=24), linked, glucose substituted  (cytosol)
   Genes: 1423726_._3_._peg_._3159

251. anteisoheptadecanoyl-lipoteichoic acid synthesis (n=24), unlinked, D-alanine substituted
   24 ATP + 24 D-Alanine + Anteisoheptadecanoyllipoteichoic acid (n=24), linked, unsubstituted => 24 PPi + 24 AMP + 48 H+ + Anteisoheptadecanoyllipoteichoic acid (n=24), linked, D-alanine substituted  (cytosol)
   Genes: 1423726_._3_._peg_._2568

252. anteisoheptadecanoyl-lipoteichoic acid synthesis (n=24), linked, N-acetylglucosamine substituted, EC 2.7.8.-
   24 UDP-N-acetylglucosamine + Anteisoheptadecanoyllipoteichoic acid (n=24), linked, unsubstituted => 24 UDP + Anteisoheptadecanoyllipoteichoic acid (n=24), linked, N-acetyl-D-glucosamine  (cytosol)

253. Lysophospholipase L2 (2-acylglycerophosphoethanolamine, n-C18:0), EC 3.1.1.5
   H+ + Glycerophosphoethanolamine + ocdca => H2O + 2-Acyl-sn-glycero-3-phosphoethanolamine (n-C18:0)  (cytosol)

254. Phospholipase A1 (phosphatidylethanolamine, n-C18:0) (periplasm), EC 3.1.1.32
   H+ + ocdca + 2-Acyl-sn-glycero-3-phosphoethanolamine (n-C18:0) => H2O + phosphatidylethanolamine dioctadecanoyl  (cytosol)

255. 2-octaprenylphenol hydroxylase
   O2 + 2 2-Octaprenylphenol => 2 2-Octaprenyl-6-hydroxyphenol  (cytosol)

256. CDP-glycerol:poly(glycerophosphate) glycerophosphotransferase, EC 2.7.8.12
   45 CDPglycerol + N-Acetyl-beta-D-mannosaminyl-1,4-N-acetyl-D- glucosaminyldiphosphoundecaprenol => 45 CMP + 45 H+ + Prenol-45n teichoic acid  (cytosol)

257. Poly(glycerol-phosphate) alpha-glucosyltransferase, EC 2.4.1.52
   45 UDP-glucose + Prenol-45n teichoic acid <=> 45 UDP + Prenol-45n teichoic acid-glucose substituted  (cytosol)
   Genes: 1423726_._3_._peg_._3159

258. D-alanine-poly(phosphoribitol) ligase, EC 6.1.1.13
   45 ATP + 45 D-Alanine + Prenol-45n teichoic acid => 45 PPi + 45 AMP + 90 H+ + Prenol-45n teichoic acid-alanine substituted  (cytosol)
   Genes: 1423726_._3_._peg_._2565 and 1423726_._3_._peg_._2566 and 1423726_._3_._peg_._2568

259. stearoyl-UDP-glucosyltransferase (monoglucosyl)
   UDP-glucose + 1,2-Diacyl-sn-glycerol dioctadecanoyl => UDP + Monoglucosyl-1,2 distearoylglycerol  (cytosol)

260. stearoyl-UDP-glucosyltransferase (diglucosyl)
   UDP-glucose + Monoglucosyl-1,2 distearoylglycerol => UDP + Diglucosyl-1,2 distearoylglycerol  (cytosol)

261. stearoyl-lipoteichoic acid synthesis (n=24), linked, unsubstituted, EC 2.7.8.12
   24 CDPglycerol + Diglucosyl-1,2 distearoylglycerol => 24 CMP + 24 H+ + Stearoyllipoteichoic acid (n=24), linked, unsubstituted  (cytosol)

262. stearoyl-lipoteichoic acid synthesis (n=24), linked, glucose substituted, EC 2.4.1.52
   24 UDP-glucose + Stearoyllipoteichoic acid (n=24), linked, unsubstituted <=> 24 UDP + Stearoyllipoteichoic acid (n=24), linked, glucose substituted  (cytosol)
   Genes: 1423726_._3_._peg_._3159

263. stearoyl-lipoteichoic acid synthesis (n=24), unlinked, D-alanine substituted
   24 ATP + 24 D-Alanine + Stearoyllipoteichoic acid (n=24), linked, unsubstituted => 24 PPi + 24 AMP + 48 H+ + Stearoyllipoteichoic acid (n=24), linked, D-alanine substituted  (cytosol)
   Genes: 1423726_._3_._peg_._2568

264. stearoyl-lipoteichoic acid synthesis (n=24), linked, N-acetylglucosamine substituted, EC 2.7.8.-
   24 UDP-N-acetylglucosamine + Stearoyllipoteichoic acid (n=24), linked, unsubstituted => 24 UDP + Stearoyllipoteichoic acid (n=24), linked, N-acetyl-D-glucosamine  (cytosol)

265. Adenosine 3',5'-bisphosphate 3'-phosphohydrolase, EC 3.1.3.7
   H2O + Adenosine 3-5-bisphosphate => Phosphate + AMP  (cytosol)

266. TECA4S
   H2O + 30 UDP-glucose + 30 UDP-N-acetyl-D-galactosamine => 30 UDP + 30 H+ + 30 UMP + tcam  (cytosol)

267. isoheptadecanoyl-UDP-glucosyltransferase (monoglucosyl)
   UDP-glucose + 1,2-Diisoheptadecanoyl-sn-glycerol => UDP + Monoglucosyl-1,2 diisoheptadecanoylglycerol  (cytosol)

268. isoheptadecanoyl-UDP-glucosyltransferase (diglucosyl)
   UDP-glucose + Monoglucosyl-1,2 diisoheptadecanoylglycerol => UDP + Diglucosyl-1,2 diisoheptadecanoylglycerol  (cytosol)

269. isoheptadecanoyl-lipoteichoic acid synthesis (n=24), linked, unsubstituted, EC 2.7.8.12
   24 CDPglycerol + Diglucosyl-1,2 diisoheptadecanoylglycerol => 24 CMP + 24 H+ + Isoheptadecanoyllipoteichoic acid (n=24), linked, unsubstituted  (cytosol)

270. isoheptadecanoyl-lipoteichoic acid synthesis (n=24), linked, glucose substituted, EC 2.4.1.52
   24 UDP-glucose + Isoheptadecanoyllipoteichoic acid (n=24), linked, unsubstituted <=> 24 UDP + Isoheptadecanoyllipoteichoic acid (n=24), linked, glucose substituted  (cytosol)
   Genes: 1423726_._3_._peg_._3159

271. isoheptadecanoyl-lipoteichoic acid synthesis (n=24), unlinked, D-alanine substituted
   24 ATP + 24 D-Alanine + Isoheptadecanoyllipoteichoic acid (n=24), linked, unsubstituted => 24 PPi + 24 AMP + 48 H+ + Isoheptadecanoyllipoteichoic acid (n=24), linked, D-alanine substituted  (cytosol)
   Genes: 1423726_._3_._peg_._2568

272. isoheptadecanoyl-lipoteichoic acid synthesis (n=24), linked, N-acetylglucosamine substituted, EC 2.7.8.-
   24 UDP-N-acetylglucosamine + Isoheptadecanoyllipoteichoic acid (n=24), linked, unsubstituted => 24 UDP + Isoheptadecanoyllipoteichoic acid (n=24), linked, N-acetyl-D-glucosamine  (cytosol)

273. biotin-carboxyl-carrier-protein:carbon-dioxide ligase (ADP-forming), EC 6.3.4.14
   ATP + H2CO3 + Holo-[carboxylase] <=> ADP + Phosphate + H+ + Carboxybiotin-carboxyl-carrier protein  (cytosol)
   Genes: (1423726_._3_._peg_._1699 or 1423726_._3_._peg_._2299) and 1423726_._3_._peg_._2296 and 1423726_._3_._peg_._511

274. Acetyl-CoA:carbon-dioxide ligase (ADP-forming), EC 6.4.1.2
   Acetyl-CoA + Carboxybiotin-carboxyl-carrier protein => Malonyl-CoA + Holo-[carboxylase]  (cytosol)
   Genes: (1423726_._3_._peg_._1700 or 1423726_._3_._peg_._2300) and 1423726_._3_._peg_._2301